One subsystem of 1207470.4 (emmamglass/PATHGENN), a genome-scale metabolic model of Streptococcus pyogenes M1 476: 75 reactions and 69 genes.
The model file names no subsystems; reactions are grouped by the subsystem or pathway that their identifiers have in BiGG, VMH, KEGG or MetaCyc, so a group may be only a fragment of its pathway.
Identifiers like lil:LA_4008 are KEGG genes, often of other species, which seem to stand in for this genome's matching genes.

1. Adenylate Cyclase, Nucleus, EC 4.6.1.1
   ATP → cAMP + PPi + H+  (cytosol)
   Genes: lil:LA_4008 or aba:Acid345_2395 or ter:Tery_3412 or len:LEP3755_10520 or lfs:HFV01_26090 or bof:FQV39_14950 or lfs:HFV01_24045 or dfl:DFE_0830

2. Guanylate Cyclase, Nucleus, EC 4.6.1.1, 4.6.1.2
   GTP → cGMP + PPi + H+  (cytosol)
   Genes: lil:LA_4008 or aba:Acid345_2395 or ter:Tery_3412 or len:LEP3755_10520 or lfs:HFV01_26090 or bof:FQV39_14950 or lfs:HFV01_24045 or dfl:DFE_0830

3. Hypoxanthine Phosphoribosyltransferase, EC 2.4.2.8
   HYXN + PRPP → PPi + H+ + IMP  (cytosol)
   Genes: spz:M5005_Spy0012

4. IMP dehydrogenase, EC 1.1.1.205
   IMP + H2O + NAD ⇌ XMP + NADH + H+  (cytosol)
   Genes: spy:SPy_2206 or hwa:HQ_2382A

5. Xanthosine 5'-Phosphate Phosphohydrolase, EC 3.1.3.5
   H2O + XMP → Xanthosine + Phosphate  (cytosol)
   Genes: bcir:C2I06_22655 or spy:SPy_0872 or bih:BIP78_1623 or paee:R70331_06225

6. Gmp Synthetase, EC 6.3.4.1, 6.3.5.2
   ATP + NH3 + XMP → PPi + AMP + 3 H+ + GMP  (cytosol)
   Genes: spy:SPy_1204

7. Guanylate Kinase, EC 2.7.4.8
   ATP + H+ + GMP ⇌ ADP + GDP  (cytosol)
   Genes: spy:SPy_1632

8. Inosine-5'-Phosphate:Nadp+ Oxidoreductase (Aminating), EC 1.6.6.8, 1.7.1.7
   NADPH + 2 H+ + GMP → NADP + NH3 + IMP  (cytosol)
   Genes: spy:SPy_1135

9. 5'-AMP nucleotidase, EC 3.1.3.5, 3.1.3.99
   H2O + IMP ⇌ Inosine + Phosphate  (cytosol)
   Genes: bcir:C2I06_22655 or spy:SPy_0872 or bih:BIP78_1623 or paee:R70331_06225

10. ADENYLOSUCCINATE-SYNTHASE-RXN, EC 6.3.4.4
   GTP + L-Aspartate + IMP → Adenylosuccinate + Phosphate + GDP + 2 H+  (cytosol)
   Genes: spz:M5005_Spy0136

11. 6-N-(1,2-dicarboxyethyl)AMP AMP-lyase, EC 4.3.2.2
   Adenylosuccinate ⇌ AMP + Fumarate  (cytosol)
   Genes: spy:SPy_0036

12. 6-N-(1,2-Dicarboxyethyl)Amp Amp-Lyase, EC 4.3.2.2
   SAICAR ⇌ Fumarate + AICAR  (cytosol)
   Genes: spy:SPy_0036

13. 10-Formyltetrahydrofolate:5'-phosphoribosyl-5-amino-4-, EC 2.1.2.3
   AICAR + 10-Formyltetrahydrofolate ⇌ FAICAR + Tetrahydrofolate  (cytosol)
   Genes: spz:M5005_Spy0027

14. Phosphoribosylglycinamide Formyltransferase, EC 2.1.2.2
   10-Formyltetrahydrofolate + GAR ⇌ H+ + Tetrahydrofolate + N-Formyl-GAR  (cytosol)
   Genes: spy:SPy_0028

15. Phosphoribosylformylglycinamidine Synthase, EC 6.3.5.3
   N-Formyl-GAR + H2O + ATP + L-Glutamine → ADP + Phosphate + L-Glutamate + H+ + 5'-Phosphoribosylformylglycinamidine  (cytosol)
   Genes: spy:SPy_0025

16. Phosphoribosylformylglycinamidine Cyclo-Ligase, EC 6.3.3.1
   5'-Phosphoribosylformylglycinamidine + ATP ⇌ AIR + ADP + Phosphate + H+  (cytosol)
   Genes: bpro:PMF13cell1_05378 or spy:SPy_0027

17. 5-Amino-1-(5-Phospho-D-Ribosyl)Imidazole:Carbon-Dioxide Ligase (Adp-Forming), EC 6.3.4.18
   ATP + H2CO3 + AIR → 5-phosphoribosyl-5-carboxyaminoimidazole + ADP + Phosphate + 2 H+  (cytosol)
   Genes: spya:A20_0064

18. IMP 1,2-hydrolase (decyclizing), EC 2.1.2.3, 3.5.4.10
   FAICAR → H2O + IMP  (cytosol)
   Genes: spz:M5005_Spy0027

19. 5'-AMP nucleotidase, EC 3.1.3.5
   H2O + GMP ⇌ Phosphate + Guanosine  (cytosol)
   Genes: bcir:C2I06_22655 or spy:SPy_0872 or bih:BIP78_1623 or paee:R70331_06225

20. GMP synthase, EC 6.3.5.2
   H2O + ATP + L-Glutamine + XMP → PPi + AMP + L-Glutamate + 3 H+ + GMP  (cytosol)
   Genes: spy:SPy_1204

21. Diphosphate 5-Phospho-Alpha-D-Ribosyltransferase, EC 2.4.2.22, 2.4.2.7, 2.4.2.8
   Guanine + PRPP → GMP + PPi + H+  (cytosol)
   Genes: spz:M5005_Spy0012 or spy:SPy_1136 or pchi:PC41400_10305 or spy:SPy_0927 or syf:Synpcc7942_2454

22. Xmp:Pyrophosphate Phosphoribosyltransferase, EC 2.4.2.22, 2.4.2.8
   XAN + PRPP → PPi + H+ + XMP  (cytosol)
   Genes: spz:M5005_Spy0012 or spy:SPy_1136 or pchi:PC41400_10305

23. 2'-Deoxyguanosine 5'-diphosphate:oxidized-thioredoxin, EC 1.17.4.1
   GDP + trdrd ⇌ dGDP + H2O + trdox  (cytosol)
   Genes: spy:SPy_0425 or abi:Aboo_1160 or jpo:G7058_09485 or spy:SPy_0427 or spy:SPy_1378 or spy:SPy_1375

24. dATP:pyruvate O2-phosphotransferase, EC 2.7.1.40
   Phosphoenolpyruvate + H+ + dGDP ⇌ dGTP + Pyruvate  (cytosol)
   Genes: spy:SPy_1282

25. GTP:pyruvate 2-O-phosphotransferase, EC 2.7.1.40
   GDP + Phosphoenolpyruvate + H+ ⇌ Pyruvate + GTP  (cytosol)
   Genes: spy:SPy_1282

26. dATP:pyruvate 2-O-phosphotransferase, EC 2.7.1.40
   Phosphoenolpyruvate + H+ + dADP ⇌ dATP + Pyruvate  (cytosol)
   Genes: spy:SPy_1282

27. 2'-Deoxyadenosine 5'-Triphosphate:Oxydized-Thioredoxin 2'-Oxidoreductase, EC 1.17.4.2
   ATP + trdrd ⇌ H2O + dATP + trdox  (cytosol)
   Genes: cace:CACET_c36640

28. Dadp Phosphotransferase, EC 2.7.4.6
   ATP + dADP ⇌ ADP + dATP  (cytosol)
   Genes: spg:SpyM3_0584

29. 2'-Deoxyadenosine 5'-diphosphate:oxidized-thioredoxin, EC 1.17.4.1
   ADP + trdrd ⇌ dADP + H2O + trdox  (cytosol)
   Genes: spy:SPy_0425 or abi:Aboo_1160 or jpo:G7058_09485 or spy:SPy_0427 or spy:SPy_1378 or spy:SPy_1375

30. Atp:Damp Phosphotransferase, EC 2.7.4.11, 2.7.4.3
   ATP + H+ + dAMP ⇌ ADP + dADP  (cytosol)
   Genes: spy:SPy_0074

31. 2'-Deoxyguanosine 5'-Triphosphate:Oxydized-Thioredoxin 2'-Oxidoreductase, EC 1.17.4.2
   GTP + trdrd ⇌ H2O + dGTP + trdox  (cytosol)
   Genes: cace:CACET_c36640

32. 2'-Deoxyguanosine 5'-triphosphate diphosphohydrolase, EC 3.6.1.-, 3.6.1.19
   H2O + dGTP → PPi + 2 H+ + dGMP  (cytosol)
   Genes: spy:SPy_0362 or ntr:B0W44_04475

33. Dgmp Phosphotransferase, EC 2.7.4.12, 2.7.4.8
   dGMP + ATP + H+ ⇌ ADP + dGDP  (cytosol)
   Genes: spy:SPy_1632

34. Dgdp Phosphotransferase, EC 2.7.4.6
   ATP + dGDP ⇌ ADP + dGTP  (cytosol)
   Genes: spg:SpyM3_0584

35. 2'-Deoxyguanosine 5'-monophosphate phosphohydrolase, EC 3.1.3.5
   H2O + dGMP → Deoxyguanosine + Phosphate  (cytosol)
   Genes: bcir:C2I06_22655 or spy:SPy_0872 or bih:BIP78_1623 or paee:R70331_06225

36. Gtp Diphosphokinase, EC 2.7.6.5
   ATP + GTP ⇌ AMP + 2 H+ + Guanosine 5'-triphosphate,3'-diphosphate  (cytosol)
   Genes: spy:SPy_1125 or spy:SPy_1981 or lai:LAC30SC_07970 or spz:M5005_Spy0679

37. Guanosine-5'-Triphosphate,3'-Diphosphate Pyrophosphatase, EC 3.6.1.11, 3.6.1.40
   Guanosine 5'-triphosphate,3'-diphosphate + H2O → Guanosine 3',5'-bis(diphosphate) + Phosphate + H+  (cytosol)
   Genes: tav:G4V39_10830

38. Guanosine-3',5'-bis(diphosphate) 3'-pyrophosphohydrolase, EC 3.1.7.2
   H2O + Guanosine 3',5'-bis(diphosphate) → PPi + GDP  (cytosol)
   Genes: spy:SPy_1981

39. 3.6.4.9-RXN, EC 3.6.1.15, 3.6.1.3, 3.6.1.5
   H2O + ATP → ADP + Phosphate + H+  (cytosol)
   Genes: spz:M5005_Spy1405 or saf:SULAZ_1426 or asan:AWM72_03570 or smeg:C770_GR4pA158

40. Adp-Ribose Pyrophosphatase, EC 3.6.1.-, 3.6.1.13, 3.6.1.21
   ADPribose + H2O → AMP + 2 H+ + ribose-5-phosphate  (cytosol)
   Genes: spy:SPy_0444 or sula:BFU36_10370

41. 2',3'-Cyclic GMP 3'-nucleotidohydrolase, EC 3.1.4.16
   2',3'-Cyclic GMP + H2O ⇌ Gp + H+  (cytosol)
   Genes: bcir:C2I06_22655

42. 3'-nucleotidase (GMP), EC 3.1.3.6
   H2O + Gp → Guanosine + Phosphate  (cytosol)
   Genes: bcir:C2I06_22655

43. 2',3'-Cyclic AMP 3'-nucleotidohydrolase, EC 3.1.4.16
   2',3'-Cyclic AMP + H2O ⇌ 3'-AMP + H+  (cytosol)
   Genes: bcir:C2I06_22655

44. 3'-Adenosine monophosphate phosphohydrolase, EC 3.1.3.6
   H2O + 3'-AMP → Phosphate + Adenosine  (cytosol)
   Genes: bcir:C2I06_22655

45. Purine Nucleoside Phosphorylase, EC 2.4.2.1
   Phosphate + Adenosine ⇌ Adenine + Ribose 1-phosphate  (cytosol)
   Genes: spy:SPy_0894 or spy:SPy_0892

46. ADENPRIBOSYLTRAN-RXN, EC 2.4.2.7, 2.4.2.8
   Adenine + PRPP → PPi + AMP + H+  (cytosol)
   Genes: spz:M5005_Spy0012 or spy:SPy_0927 or syf:Synpcc7942_2454

47. Deoxyadenosine:orthophosphate ribosyltransferase, EC 2.4.2.1
   Adenine + deoxyribose-1-phosphate → Phosphate + Deoxyadenosine  (cytosol)
   Genes: spy:SPy_0894 or spy:SPy_0892

48. ATP:deoxyadenosine 5'-phosphotransferase, EC 2.7.1.76
   ATP + Deoxyadenosine ⇌ ADP + H+ + dAMP  (cytosol)
   Genes: ldb:Ldb2196

49. 2'-Deoxyadenosine 5'-monophosphate phosphohydrolase, EC 3.1.3.5
   dAMP + H2O → Deoxyadenosine + Phosphate  (cytosol)
   Genes: bcir:C2I06_22655 or spy:SPy_0872 or bih:BIP78_1623 or paee:R70331_06225

50. Inosine:Phosphate Alpha-D-Ribosyltransferase, EC 2.4.2.1, 2.4.2.15
   HYXN + Ribose 1-phosphate → Phosphate + Inosine  (cytosol)
   Genes: spy:SPy_0894 or spy:SPy_0892

51. Xanthosine:Orthophosphate Ribosyltransferase, EC 2.4.2.-, 2.4.2.1
   XAN + Ribose 1-phosphate → Phosphate + Xanthosine  (cytosol)
   Genes: spy:SPy_0894 or spy:SPy_0892

52. Purine Nucleoside Phosphorylase, EC 2.4.2.1, 2.4.2.15
   Guanine + Ribose 1-phosphate → Phosphate + Guanosine  (cytosol)
   Genes: spy:SPy_0894 or spy:SPy_0892

53. 5'-Nucleotidase, EC 3.1.3.5
   H2O + AMP → Adenosine + Phosphate  (cytosol)
   Genes: bcir:C2I06_22655 or spy:SPy_0872 or bih:BIP78_1623 or paee:R70331_06225

54. Deoxyguanosine:orthophosphate ribosyltransferase, EC 2.4.2.1, 2.4.2.4
   Guanine + deoxyribose-1-phosphate → Phosphate + Deoxyguanosine  (cytosol)
   Genes: spy:SPy_0894 or spy:SPy_0892

55. Deoxyinosine:orthophosphate ribosyltransferase, EC 2.4.2.1, 2.4.2.4
   HYXN + deoxyribose-1-phosphate → Deoxyinosine + Phosphate  (cytosol)
   Genes: spy:SPy_0894 or spy:SPy_0892

56. Phosphoribosylaminoimidazole-Succinocarboxamide Synthetase, EC 6.3.2.6
   L-Aspartate + 5'-Phosphoribosyl-4-carboxy-5-aminoimidazole + ATP → SAICAR + ADP + Phosphate + 2 H+  (cytosol)
   Genes: spy:SPy_0024

57. Sulfate Adenylyltransferase, EC 2.7.7.4
   APS + PPi → Sulfate + ATP  (cytosol)
   Genes: fer:FNB15_04195 or rpe:RPE_1761 or gao:A2G06_08380 or bvl:BF3285c1_0489 or gur:Gura_3828

58. Adenylylsulfate Kinase, EC 2.7.1.25
   ATP + APS ⇌ 3-phosphoadenylylsulfate + ADP + H+  (cytosol)
   Genes: fer:FNB15_04195 or rpe:RPE_1761 or bvl:BF3285c1_0489 or gur:Gura_3828

59. Adenylokinase, EC 2.7.4.3
   ATP + AMP + H+ ⇌ 2 ADP  (cytosol)
   Genes: spy:SPy_0074

60. ATP:carbamate phosphotransferase, EC 2.7.2.2
   ADP + 2 H+ + Carbamoylphosphate → ATP + CO2 + NH3  (cytosol)
   Genes: spy:SPy_1541

61. 5-carboxyamino-1-(5-phospho-D-ribosyl)imidazole carboxymutase, EC 5.4.99.18
   5'-Phosphoribosyl-4-carboxy-5-aminoimidazole → 5-phosphoribosyl-5-carboxyaminoimidazole + H+  (cytosol)
   Genes: spya:A20_0063

62. Urate,Nadh:Oxygen Oxidoreductase (5-Hydroxyisourate Forming), EC 1.14.13.113
   Urate + NADH + O2 + H+ → 5-Hydroxyisourate + H2O + NAD  (cytosol)
   Genes: kgy:EHF36_08190

63. XTP pyrophosphohydrolase, EC 3.6.1.-, 3.6.1.19, 3.6.1.66
   XTP + H2O → PPi + 2 H+ + XMP  (cytosol)
   Genes: spy:SPy_0362 or ntr:B0W44_04475

64. GTP diphosphohydrolase (diphosphate-forming), EC 3.6.1.19, 3.6.1.8
   H2O + GTP → PPi + 2 H+ + GMP  (cytosol)
   Genes: spy:SPy_0362 or ntr:B0W44_04475

65. Glutamine Ribosylpyrophosphate 5-Phosphate Amidotransferase, EC 2.4.2.14
   H2O + L-Glutamine + PRPP → PPi + L-Glutamate + H+ + 5-Phosphoribosylamine  (cytosol)
   Genes: spy:SPy_0026

66. Phosphoribosylglycinamide Synthetase, EC 6.3.4.13
   5-Phosphoribosylamine + ATP + Glycine → GAR + ADP + Phosphate + H+  (cytosol)
   Genes: spy:SPy_0032

67. APS:ATP adenylyltransferase, EC 2.7.7.53
   ATP + APS → AppppA + Sulfate + H+  (cytosol)
   Genes: cef:CE0265 or erd:G7062_09790

68. ADP:ATP adenylyltransferase, EC 2.7.7.53
   ATP + ADP → Phosphate + H+ + AppppA  (cytosol)
   Genes: cef:CE0265 or erd:G7062_09790

69. ATP:IDP phosphotransferase, EC 2.7.4.6
   ATP + IDP ⇌ ADP + ITP  (cytosol)
   Genes: spg:SpyM3_0584

70. Inosine 5'-triphosphate pyrophosphohydrolase, EC 3.6.1.-, 3.6.1.19, 3.6.1.8
   ITP + H2O → PPi + 2 H+ + IMP  (cytosol)
   Genes: spy:SPy_0362 or ntr:B0W44_04475

71. ATP:ADP phosphatransferase
   →
   Genes: spg:SpyM3_0584 Closed in the default model.

72. Gdp Phosphotransferase, EC 2.7.4.6
   ATP + GDP ⇌ ADP + GTP  (cytosol)
   Genes: spg:SpyM3_0584

73. Atp:Didp Phosphotransferase, EC 2.7.4.6
   dIDP + ATP ⇌ dITP + ADP  (cytosol)
   Genes: spg:SpyM3_0584

74. 2'-Deoxyinosine-5'-triphosphate pyrophosphohydrolase, EC 3.6.1.-, 3.6.1.19
   dITP + H2O → dIMP + PPi + 2 H+  (cytosol)
   Genes: spy:SPy_0362 or ntr:B0W44_04475

75. 1-(5'-Phosphoribosyl)-5-Amino-4-Imidazolecarboxamide:Pyrophosphate Phosphoribosyltransferase, EC 2.4.2.7
   5-Amino-4-imidazolecarboxyamide + PRPP → AICAR + PPi + H+  (cytosol)
   Genes: spy:SPy_0927 or syf:Synpcc7942_2454

Subsystem: Purine metabolism